# Cardiolipin Biosynthesis CL(20:3(11Z,14Z,17Z)/16:1(9Z)/16:0/20:3(11Z,14Z,17Z)) (SMP0316159)

Organism: Mus musculus
Category: Metabolite Pathway / Metabolic

## Reactions among these elements
1. Dihydroxyacetone phosphate + NADH => Glycerol 3-phosphate + NAD; catalyst: Glycerol-3-phosphate dehydrogenase [NAD(+)], cytoplasmic (Gpd1)

## Proteins
Glycerol-3-phosphate dehydrogenase [NAD(+)], cytoplasmic (Gpd1, P13707); Glycerol-3-phosphate dehydrogenase [NAD(+)], cytoplasmic (Gpd1, Q5DTS5); 1-Acyl-sn-glycerol-3-phosphate acyltransferase epsilon (Agpat5, Q9D1E8); 1-acyl-sn-glycerol-3-phosphate acyltransferase epsilon (Agpat5, Q8CGN6); Phosphatidate cytidylyltransferase 2 (Cds2, Q99L43); Phosphatidate cytidylyltransferase 2 (Cds2, Q6NSU1); CDP-diacylglycerol--glycerol-3-phosphate 3-phosphatidyltransferase, mitochondrial (Pgs1, Q8BHF7); CDP-diacylglycerol--glycerol-3-phosphate 3-phosphatidyltransferase, mitochondrial (Pgs1, Q8R4R7); Phosphatidylglycerophosphatase and protein-tyrosine phosphatase 1 (Ptpmt1, Q66GT5); Phosphatidylglycerophosphatase and protein-tyrosine phosphatase 1 (Ptpmt1, Q9D622); Glycerol-3-phosphate acyltransferase; Cardiolipin synthase

## Genes in the diagram
Gpam, Crls1

## Metabolites
Coenzyme A; Cytidine monophosphate; Cytidine triphosphate; Dihydroxyacetone phosphate; Eicosatrienoyl-CoA; Glycerol 3-phosphate; Hydrogen Ion; NAD; NADH; Palmitoleyl-CoA; PG(16:0/16:0); Phosphate; Pyrophosphate; Water

## Summary
Cardiolipin (CL) is an important component of the inner mitochondrial membrane where it constitutes about 20% of the total lipid composition. It is essential for the optimal function of numerous enzymes that are involved in mitochondrial energy metabolism (Wikipedia). Cardiolipin biosynthesis occurs mainly in the mitochondria, but there also exists an alternative synthesis route for CDP-diacylglycerol that takes place in the endoplasmic reticulum. This second route may supplement this pathway. All membrane-localized enzymes are coloured dark green in the image. First, dihydroxyacetone phosphate (or glycerone phosphate) from glycolysis is used by the cytosolic enzyme glycerol-3-phosphate dehydrogenase [NAD(+)] to synthesize sn-glycerol 3-phosphate. Second, the mitochondrial outer membrane enzyme glycerol-3-phosphate acyltransferase esterifies an acyl-group to the sn-1 position of sn-glycerol 3-phosphate to form 1-acyl-sn-glycerol 3-phosphate (lysophosphatidic acid or LPA). Third, the enzyme 1-acyl-sn-glycerol-3-phosphate acyltransferase converts LPA into phosphatidic acid (PA or 1,2-diacyl-sn-glycerol 3-phosphate) by esterifying an acyl-group to the sn-2 position of the glycerol backbone. PA is then transferred to the inner mitochondrial membrane to continue cardiolipin synthesis. Fourth, magnesium-dependent phosphatidate cytidylyltransferase catalyzes the conversion of PA into CDP-diacylglycerol. Fifth, CDP-diacylglycerol--glycerol-3-phosphate 3-phosphatidyltransferase synthesizes phosphatidylglycerophosphate (PGP). Sixth, phosphatidylglycerophosphatase and protein-tyrosine phosphatase dephosphorylates PGP to form phosphatidylglycerol (PG). Last, cardiolipin synthase catalyzes the synthesis of cardiolipin by transferring a phosphatidyl group from a second CDP-diacylglycerol to PG. It requires a divalent metal cation cofactor.

## References
PMID 3027100, PMID 3755721, PMID 3015943, PMID 1721057, PMID 16682971, PMID 16141072